Diaphorobacter-nitroreducens (paromita98/RECONSTRUCTION-OF-GENOME-SCALE-METABOLIC-MODEL): purine deoxyribonucleosides degradation I
Organism: Diaphorobacter nitroreducens
13 reactions and 2 genes.

- H2O + H+ + Adenosine -> NH3 + Inosine in the cytosol. Adenosine aminohydrolase (EC 3.5.4.4), no gene assigned.
- Phosphate + Inosine <-> Ribose 1-phosphate + HYXN in the cytosol. inosine:phosphate alpha-D-ribosyltransferase (EC 2.4.2.1), encoded by NZ_CP016278_1_1260045_1259230 or NZ_CP016278_1_556002_555688.
- Phosphate + Deoxyinosine <-> HYXN + deoxyribose-1-phosphate in the cytosol. Deoxyinosine:orthophosphate ribosyltransferase (EC 2.4.2.1), encoded by NZ_CP016278_1_1260045_1259230 or NZ_CP016278_1_556002_555688.
- Phosphate + Deoxyguanosine <-> Guanine + deoxyribose-1-phosphate in the cytosol. Deoxyguanosine:orthophosphate ribosyltransferase (EC 2.4.2.1), encoded by NZ_CP016278_1_1260045_1259230 or NZ_CP016278_1_556002_555688.
- Phosphate + Guanosine <-> Ribose 1-phosphate + Guanine in the cytosol. guanosine:phosphate alpha-D-ribosyltransferase (EC 2.4.2.1), encoded by NZ_CP016278_1_1260045_1259230 or NZ_CP016278_1_556002_555688.
- Phosphate + Adenosine <-> Adenine + Ribose 1-phosphate in the cytosol. Adenosine:phosphate alpha-D-ribosyltransferase (EC 2.4.2.1), encoded by NZ_CP016278_1_1260045_1259230 or NZ_CP016278_1_556002_555688.
- Phosphate + Deoxyadenosine <-> Adenine + deoxyribose-1-phosphate in the cytosol. Deoxyadenosine:orthophosphate ribosyltransferase (EC 2.4.2.1), encoded by NZ_CP016278_1_1260045_1259230 or NZ_CP016278_1_556002_555688.
- Phosphate + Deoxyuridine <-> Uracil + deoxyribose-1-phosphate in the cytosol. deoxyuridine:orthophosphate 2-deoxy-D-ribosyltransferase (EC 2.4.2.1), encoded by NZ_CP016278_1_1260045_1259230 or NZ_CP016278_1_556002_555688.
- Phosphate + Nebularine <-> Ribose 1-phosphate + Purine in the cytosol. purine-nucleoside:phosphate ribosyltransferase (EC 2.4.2.1), encoded by NZ_CP016278_1_1260045_1259230 or NZ_CP016278_1_556002_555688.
- Phosphate + N-Ribosylnicotinamide -> H+ + Nicotinamide + Ribose 1-phosphate in the cytosol. N-Ribosylnicotinamide:orthophosphate ribosyltransferase (EC 2.4.2.1), encoded by NZ_CP016278_1_1260045_1259230 or NZ_CP016278_1_556002_555688.
- Phosphate + Nicotinate D-ribonucleoside -> H+ + Ribose 1-phosphate + Niacin in the cytosol. Nicotinate D-ribonucleoside:orthophosphate ribosyltransferase (EC 2.4.2.1), encoded by NZ_CP016278_1_1260045_1259230 or NZ_CP016278_1_556002_555688.
- Phosphate + Xanthosine -> Ribose 1-phosphate + XAN in the cytosol. Xanthosine:orthophosphate ribosyltransferase (EC 2.4.2.1), encoded by NZ_CP016278_1_1260045_1259230 or NZ_CP016278_1_556002_555688.
- H2O + H+ + Deoxyadenosine -> NH3 + Deoxyinosine in the cytosol. Deoxyadenosine aminohydrolase (EC 3.5.4.4), no gene assigned.